One subsystem of AGORA2 Escherichia coli O104 H4 str ON2011, a genome-scale metabolic model of Escherichia coli O104 H4 str ON2011, version 2.01: 33 reactions and 41 genes.

1. 3-hydroxycinnamate hydroxylase, EC 1.14.13.-
   3-hydroxycinnamic acid + H+ + NADH + O2 => 2,3-dihydroxicinnamic acid + H2O + NAD+  (cytosol)
   Genes: O79_RS0115215

2. 2,3-dihydroxycinnamate 1,2-dioxygenase, EC 1.13.11.16
   2,3-dihydroxicinnamic acid + O2 => H+ + 2-hydroxy-6-ketononatrienedioate  (cytosol)
   Genes: O79_RS0115210

3. 2-hydroxy-6-ketononotrienedioate hydrolase, EC 3.7.1.14
   H2O + 2-hydroxy-6-ketononatrienedioate => Fumarate + H+ + 2-Oxopent-4-enoate  (cytosol)
   Genes: O79_RS0115205

4. 2-oxopent-4-enoate hydratase, EC 4.2.1.80
   H2O + 2-Oxopent-4-enoate => 4-Hydroxy-2-oxopentanoate  (cytosol)
   Genes: WP_000160720.1 or O79_RS0115200

5. 4-hydroxy-2-oxopentanoate aldolase, EC 4.1.3.39
   4-Hydroxy-2-oxopentanoate => Acetaldehyde + Pyruvate  (cytosol)
   Genes: (WP_001013499.1 or O79_RS0115190) or (WP_001013499.1 or O79_RS0115190)

6. 3-(3-hydroxy-phenyl)propionate hydroxylase, EC 1.14.13.-
   3-(3-hydroxy-phenyl)propionate + H+ + NADH + O2 => 3-(2,3-Dihydroxyphenyl)propanoate + H2O + NAD+  (cytosol)
   Genes: O79_RS0115215

7. 2,3-dihydroxypheylpropionate 1,2-dioxygenase, EC 1.13.11.16
   3-(2,3-Dihydroxyphenyl)propanoate + O2 => H+ + 2-Hydroxy-6-oxonona-2,4-diene-1,9-dioate  (cytosol)
   Genes: O79_RS0115210

8. 2-hydroxy-6-ketonona-2,4-dienedioic acid hydrolase, EC 3.7.1.-
   H2O + 2-Hydroxy-6-oxonona-2,4-diene-1,9-dioate => H+ + 2-Oxopent-4-enoate + Succinate  (cytosol)
   Genes: O79_RS0115205

9. Cinnamate dioxygenase, EC 1.14.12.19, 1.14.12.-
   trans-Cinnamate + H+ + NADH + O2 => cis-3-(3-carboxyethenyl)-3,5-cyclohexadiene-1,2-diol + NAD+  (cytosol)
   Genes: O79_RS0102215 or O79_RS0102210

10. 2,3-dihydroxycinnamate dehydrogenase, EC 1.3.1.87
   cis-3-(3-carboxyethenyl)-3,5-cyclohexadiene-1,2-diol + NAD+ => 2,3-dihydroxicinnamic acid + H+ + NADH  (cytosol)
   Genes: O79_RS0102200

11. 3-deoxy-D-arabino-heptulosonate 7-phosphate synthetase, EC 4.1.2.15
   D-Erythrose 4-phosphate + H2O + Phosphoenolpyruvate => 2-Dehydro-3-deoxy-D-arabino-heptonate 7-phosphate + phosphate  (cytosol)
   Genes: unknown genes and (O79_RS0107060 or O79_RS0113365 or O79_RS0101925)

12. 3-dehydroquinate synthase, EC 4.2.3.4
   2-Dehydro-3-deoxy-D-arabino-heptonate 7-phosphate => 3-Dehydroquinate + phosphate  (cytosol)
   Genes: WP_000439846.1 or O79_RS0120865

13. 3-dehydroquinate dehydratase, irreversible, EC 4.2.1.10
   3-Dehydroquinate => 3-Dehydroshikimate + H2O  (cytosol)
   Genes: O79_RS0107115

14. shikimate dehydrogenase, EC 1.1.1.25
   3-Dehydroshikimate + H+ + NADPH <=> NADP+ + Shikimate  (cytosol)
   Genes: O79_RS0120395 or O79_RS0107120 or WP_000727834.1 or WP_000451211.1 or WP_000383460.1

15. shikimate:NAD+ 3-oxidoreductase
   NAD+ + Shikimate <=> 3-Dehydroshikimate + H+ + NADH  (cytosol)
   Genes: WP_000383460.1

16. shikimate kinase, EC 2.7.1.71
   ATP + Shikimate => ADP + H+ + Shikimate 5-phosphate  (cytosol)
   Genes: 1136218.3.4210_1.peg

17. 3-phosphoshikimate 1-carboxyvinyltransferase, EC 2.5.1.19
   Phosphoenolpyruvate + Shikimate 5-phosphate <=> 5-O-(1-Carboxyvinyl)-3-phosphoshikimate + phosphate  (cytosol)
   Genes: 1136218.3.2466_6.peg

18. chorismate synthase, EC 4.2.3.5
   5-O-(1-Carboxyvinyl)-3-phosphoshikimate => chorismate + phosphate  (cytosol)
   Genes: 1136218.3.687_9.peg

19. chorismate mutase, EC 5.4.99.5
   chorismate => Prephenate  (cytosol)
   Genes: 1136218.3.2945_10.peg or 1136218.3.400_10_23.peg or 1136218.3.401_10_13.peg

20. L-arogenate aminotransferase
   L-Arogenate + 2-Oxoglutarate <=> L-glutamate + Prephenate  (cytosol)
   Genes: WP_001297164.1 or O79_RS0119410

21. Phenylalanine Transaminase, EC 2.6.1.1, 2.6.1.42, 2.6.1.5, 2.6.1.57, 2.6.1.58, 2.6.1.9
   2-Oxoglutarate + L-phenylalanine <=> L-glutamate + keto-phenylpyruvate  (cytosol)
   Genes: 1136218.3.1760_21.peg or 1136218.3.2446_21.peg or 1136218.3.3494_21.peg or 1136218.3.4980_16.peg or 1136218.3.988_20.peg

22. L-arogenate:2-oxoglutarate aminotransferase, EC 2.6.1.57
   L-Arogenate + Oxaloacetate <=> L-aspartate + Prephenate  (cytosol)
   Genes: 1136218.3.1760_21.peg or 1136218.3.2446_21.peg or 1136218.3.3494_21.peg or 1136218.3.4980_16.peg or 1136218.3.988_20.peg

23. prephenate dehydratase, EC 4.2.1.51
   H+ + Prephenate => CO2 + H2O + keto-phenylpyruvate  (cytosol)
   Genes: 1136218.3.401_10_13.peg

24. L-quinate:NADP+ 3-oxidoreductase
   NADP+ + Quinate <=> 3-Dehydroquinate + H+ + NADPH  (cytosol)
   Genes: WP_000383460.1

25. Quinate:NAD+ 5-oxidoreductase
   NAD+ + Quinate <=> 3-Dehydroquinate + H+ + NADH  (cytosol)
   Genes: WP_000383460.1

26. Melilotate 3-monooxygenase, EC 1.14.13.4
   H+ + Melilotate + NADH + O2 => 3-(2,3-Dihydroxyphenyl)propanoate + H2O + NAD+  (cytosol)
   Genes: O79_RS0115215

27. L-Phenylalanine Carboxy-Lyase, EC 4.1.1.28, 4.1.1.53
   H+ + L-phenylalanine => CO2 + 2-phenylethanamine  (cytosol)
   Genes: WP_001005579.1 or O79_RS0124190

28. Phenylpropanoate Dioxygenase, EC 1.14.12.19
   H+ + NADH + O2 + Phenylpropanoate => cis-3-(3-carboxyethyl)-3,5-cyclohexadiene-1,2-diol + NAD+  (cytosol)
   Genes: O79_RS0102215 or O79_RS0102210 or (O79_RS0102195 and O79_RS0102205)

29. 2,3-dihydroxyphenylpropionate dehydrogenase, EC 1.3.1.87
   cis-3-(3-carboxyethyl)-3,5-cyclohexadiene-1,2-diol + NAD+ => 3-(2,3-Dihydroxyphenyl)propanoate + H+ + NADH  (cytosol)
   Genes: O79_RS0102200

30. Phenylacetaldehyde:NAD+ Oxidoreductase Phenylalanine Metabolism Styrene Degradation, EC 1.2.1.5
   H2O + NAD+ + phenylacetaldehyde => 2 H+ + NADH + phenylacetate  (cytosol)
   Genes: WP_000138619.1 or O79_RS0108915

31. Phenylacetate Coenzyme A Ligase, EC 6.2.1.30
   ATP + CoA + phenylacetate => AMP + phenylacetyl-CoA(4-) + Diphosphate  (cytosol)
   Genes: O79_RS0108850

32. predicted multicomponent oxygenase/reductase subunit for phenylacetic acid degradation, EC 1.14.13.149
   H2O + O2 + phenylacetyl-CoA(4-) => cis-dihydrodiol derivative of phenylacetyl-CoA  (cytosol)

33. Beta-ketoadipyl-CoA thiolase, EC 2.3.1.16
   CoA + cis-dihydrodiol derivative of phenylacetyl-CoA + H2O => Acetyl-CoA + 3-hydroxyadipyl-CoA  (cytosol)

Genes: O79_RS0115215, 1136218.3.2945_10.peg, 1136218.3.400_10_23.peg, 1136218.3.401_10_13.peg, 1136218.3.687_9.peg, O79_RS0102215, O79_RS0102210, O79_RS0107060, O79_RS0113365, O79_RS0101925, O79_RS0102200, O79_RS0115210, WP_000439846.1, O79_RS0120865, O79_RS0107115, O79_RS0115205, WP_001013499.1, O79_RS0115190, WP_001297164.1, O79_RS0119410, 1136218.3.1760_21.peg, 1136218.3.2446_21.peg, 1136218.3.3494_21.peg, 1136218.3.4980_16.peg, 1136218.3.988_20.peg, WP_000160720.1, O79_RS0115200, O79_RS0108850, WP_001005579.1, O79_RS0124190, O79_RS0102195, O79_RS0102205, 1136218.3.2466_6.peg, WP_000383460.1, O79_RS0120395, O79_RS0107120, WP_000727834.1, WP_000451211.1, 1136218.3.4210_1.peg, WP_000138619.1, O79_RS0108915

Subsystem: Phenylalanine metabolism